Metabolism of xenobiotics by cytochrome P450 in Cutibacterium acnes HL096PA1
Subsystem of 1134454.3 (emmamglass/PATHGENN), a genome-scale metabolic model of Cutibacterium acnes HL096PA1. It holds 6 reactions and 6 genes.
The model file names no subsystems; reactions are grouped by the subsystem or pathway that their identifiers have in BiGG, VMH, KEGG or MetaCyc, so a group may be only a fragment of its pathway.
Identifiers like mbj:KQ51_00727 are KEGG genes, often of other species, which seem to stand in for this genome's matching genes.

- 6-[2,3-Dihydroxy-1-(hydroxymethyl)propyl]-1,2-dihydro-7-hydroxy-9-methoxy-cyclopenta[c][1]benzopyran-3,4-dione => 2 H+ + alpha-(1,2-Dihydroxyethyl)-1,2,3,4-tetrahydro-7-hydroxy-9-methoxy-3,4-dioxocyclopenta[c][1]benzopyran-6-acetaldehyde in the cytosol. R09415, encoded by mbj:KQ51_00727.
- alpha-(1,2-Dihydroxyethyl)-1,2,3,4-tetrahydro-7-hydroxy-9-methoxy-3,4-dioxocyclopenta[c][1]benzopyran-6-acetaldehyde => 2 H+ + Aflatoxin B1 dialdehyde in the cytosol. R09413, encoded by mbj:KQ51_00727.
- 6-[2,3-Dihydroxy-1-(hydroxymethyl)propyl]-1,2-dihydro-7-hydroxy-9-methoxy-cyclopenta[c][1]benzopyran-3,4-dione => 2 H+ + 1,2,3,4-Tetrahydro-alpha,7-dihydroxy-beta-(hydroxymethyl)-9-methoxy-3,4-dioxocyclopenta[c][1]benzopyran-6-propanal in the cytosol. R09414, encoded by mbj:KQ51_00727.
- 1,2,3,4-Tetrahydro-alpha,7-dihydroxy-beta-(hydroxymethyl)-9-methoxy-3,4-dioxocyclopenta[c][1]benzopyran-6-propanal => Aflatoxin B1 dialdehyde + 2 H+ in the cytosol. R09412, encoded by mbj:KQ51_00727.
- Chloral hydrate + NADH + H+ <=> Trichloroethanol + H2O + NAD in the cytosol. Trichloroethanol:NAD+ oxidoreductase (EC 1.1.1.1), encoded by kra:Krad_2224 or msg:MSMEI_6651 or wei:EQG49_11970 or pac:PPA0539 or reh:H16_B1699.
- Dichloroacetate => Trichloroacetate + H+ in the cytosol. rxn04926, no gene assigned.

Genes: mbj:KQ51_00727, kra:Krad_2224, msg:MSMEI_6651, wei:EQG49_11970, pac:PPA0539, reh:H16_B1699